Valine, leucine and isoleucine degradation in Faecalibacterium prausnitzii M21/2
Subsystem of 411485.10 (emmamglass/ProbioticsAndWomensHealth), a genome-scale metabolic model of Faecalibacterium prausnitzii M21/2. It holds 8 reactions and 3 genes.
The model file names no subsystems; reactions are grouped by the subsystem or pathway that their identifiers have in BiGG, VMH, KEGG or MetaCyc, so a group may be only a fragment of its pathway.
Gene identifiers with a prefix, such as fpa:FPR_18430, appear to be sequence matches in KEGG and can belong to other species.

- 2-Oxoglutarate + L-Valine ⇌ 3-Methyl-2-oxobutanoate + L-Glutamate in the cytosol. Valine Transaminase (EC 2.6.1.42, 2.6.1.6), encoded by fpa:FPR_18430.
- L-Isoleucine + 2-Oxoglutarate ⇌ 3MOP + L-Glutamate in the cytosol. Isoleucine Transaminase (EC 2.6.1.42), encoded by fpa:FPR_18430.
- L-Leucine + 2-Oxoglutarate ⇌ 4MOP + L-Glutamate in the cytosol. BRANCHED-CHAINAMINOTRANSFERLEU-RXN (EC 2.6.1.42, 2.6.1.6, 2.6.1.67), encoded by fpa:FPR_18430.
- TPP + H+ + 4MOP ⇌ 3-Methyl-1-hydroxybutyl-TPP + CO2 in the cytosol. 3-methyl-2-oxobutanoate dehydrogenase, 4-Methyl-2-oxopentanoate transforming (EC 1.2.4.4), encoded by stq:Spith_2022.
- TPP + H+ + 3MOP ⇌ 2-Methyl-1-hydroxybutyl-TPP + CO2 in the cytosol. 3-methyl-2-oxobutanoate dehydrogenase, 3-Methyl-2-oxopentanoate transforming (EC 1.2.4.4), encoded by stq:Spith_2022.
- TPP + H+ + 3-Methyl-2-oxobutanoate ⇌ CO2 + 2-Methyl-1-hydroxypropyl-TPP in the cytosol. 3-methyl-2-oxobutanoate dehydrogenase (EC 1.2.4.4), encoded by stq:Spith_2022.
- 2-Methyl-1-hydroxypropyl-TPP + Lipoamide ⇌ TPP + S-(2-Methylpropionyl)-dihydrolipoamide in the cytosol. 3-methyl-2-oxobutanoate dehydrogenase, 2-Methyl-1-hydroxypropyl-ThPP transforming (EC 1.2.4.4), encoded by stq:Spith_2022.
- L-methylmalonyl-CoA ⇌ D-methylmalonyl-CoA in the cytosol. Methylmalonyl-Coa Epimerase (EC 5.1.99.1), encoded by srat:FY406_06955.